gapfilled_Bifidobacterium adolescentis_atcc_15703 (hariszaf/metabolic_toy_model): Glycolysis / Gluconeogenesis
Organism: an organism or community that the file does not name
11 reactions and 12 genes.
The model file names no subsystems; reactions are grouped by the subsystem or pathway that their identifiers have in BiGG, VMH, KEGG or MetaCyc, so a group may be only a fragment of its pathway.

reaction | equation | compartment | EC | gene rule | PMID
rxn00781_c0: D-Glyceraldehyde-3-phosphate:NAD+ oxidoreductase(phosphorylating) | NAD + Phosphate + Glyceraldehyde3-phosphate ⇌ NADH + 1,3-Bisphospho-D-glycerate + H+ | cytosol | 1.2.1.12, 1.2.1.59 | ENSB:Oz0IFUgSYQmeVBx | -
rxn01100_c0: ATP:3-phospho-D-glycerate 1-phosphotransferase | 3-Phosphoglycerate + ATP ⇌ ADP + 1,3-Bisphospho-D-glycerate | cytosol | 2.7.2.3 | ENSB:5f83uImR32Hqt1j | -
rxn00459_c0: 2-phospho-D-glycerate hydro-lyase (phosphoenolpyruvate-forming) | 2-Phospho-D-glycerate ⇌ H2O + Phosphoenolpyruvate | cytosol | 4.2.1.11 | ENSB:BgDQ-mHlMMPG8-y | -
rxn00747_c0: D-glyceraldehyde-3-phosphate aldose-ketose-isomerase | Glyceraldehyde3-phosphate ⇌ Glycerone-phosphate | cytosol | 5.3.1.1 | ENSB:7u_wqK5K9hVEeXr | -
rxn00543_c0: Ethanol:NAD+ oxidoreductase | Ethanol + NAD ⇌ NADH + H+ + Acetaldehyde | cytosol | 1.1.1.1, 1.1.1.71 | ENSB:3yLfAyA1WkAyWIT | -
rxn00704_c0: alpha-D-Glucose 1-phosphate 1,6-phosphomutase | Glucose-1-phosphate ⇌ D-glucose-6-phosphate | cytosol | 5.4.2.2, 5.4.2.5 | ENSB:RjBOmHmQSTTtJJ6 | -
rxn01106_c0: 2-Phospho-D-glycerate 2,3-phosphomutase | 2-Phospho-D-glycerate ⇌ 3-Phosphoglycerate | cytosol | 5.4.2.1, 5.4.2.11, 5.4.2.12 | ENSB:dni7rjIVFEpFFRx | -
rxn00499_c0: (S)-Lactate:NAD+ oxidoreductase | NAD + L-Lactate ⇌ NADH + Pyruvate + H+ | cytosol | 1.1.1.27 | ENSB:2r7RIlA-UGSjmuQ | -
rxn00148_c0: ATP:pyruvate 2-O-phosphotransferase | ATP + Pyruvate → ADP + Phosphoenolpyruvate + H+ | cytosol | 2.7.1.40 | ENSB:IZji_7wXbp1L0dk | -
rxn00011_c0: pyruvate:thiamin diphosphate acetaldehydetransferase (decarboxylating) | Pyruvate + TPP + H+ → CO2 + 2-Hydroxyethyl-ThPP | cytosol | 1.2.4.1, 2.2.1.6, 4.1.1.1 | ENSB:5o9fiNGYK8D81N2 and ENSB:H-_0DEGs1FmvxOU | -
rxn02380_c0: beta-D-Glucose 6-phosphate ketol-isomerase | beta-D-Glucose 6-phosphate ⇌ D-fructose-6-phosphate | cytosol | 5.3.1.9 | ENSB:0_vzS7rdiBgSHZJ | -